# Cardiolipin Biosynthesis CL(i-14:0/18:2(9Z,11Z)/23:0/23:0) (PW244046)

Organism: Homo sapiens
Category: Metabolic

## Description
Cardiolipin (CL) is an important component of the inner mitochondrial membrane where it constitutes about 20% of the total lipid composition. It is essential for the optimal function of numerous enzymes that are involved in mitochondrial energy metabolism (Wikipedia). Cardiolipin biosynthesis occurs mainly in the mitochondria, but there also exists an alternative synthesis route for CDP-diacylglycerol that takes place in the endoplasmic reticulum. This second route may supplement this pathway. All membrane-localized enzymes are coloured dark green in the image. First, dihydroxyacetone phosphate (or glycerone phosphate) from glycolysis is used by the cytosolic enzyme glycerol-3-phosphate dehydrogenase [NAD(+)] to synthesize sn-glycerol 3-phosphate. Second, the mitochondrial outer membrane enzyme glycerol-3-phosphate acyltransferase esterifies an acyl-group to the sn-1 position of sn-glycerol 3-phosphate to form 1-acyl-sn-glycerol 3-phosphate (lysophosphatidic acid or LPA). Third, the enzyme 1-acyl-sn-glycerol-3-phosphate acyltransferase converts LPA into phosphatidic acid (PA or 1,2-diacyl-sn-glycerol 3-phosphate) by esterifying an acyl-group to the sn-2 position of the glycerol backbone. PA is then transferred to the inner mitochondrial membrane to continue cardiolipin synthesis. Fourth, magnesium-dependent phosphatidate cytidylyltransferase catalyzes the conversion of PA into CDP-diacylglycerol. Fifth, CDP-diacylglycerol--glycerol-3-phosphate 3-phosphatidyltransferase synthesizes phosphatidylglycerophosphate (PGP). Sixth, phosphatidylglycerophosphatase and protein-tyrosine phosphatase dephosphorylates PGP to form phosphatidylglycerol (PG). Last, cardiolipin synthase catalyzes the synthesis of cardiolipin by transferring a phosphatidyl group from a second CDP-diacylglycerol to PG. It requires a divalent metal cation cofactor.

## Proteins
Glycerol-3-phosphate dehydrogenase [NAD(+)], cytoplasmic (GPD1, P21695); 1-Acyl-sn-glycerol-3-phosphate acyltransferase epsilon (AGPAT5, Q9NUQ2); Phosphatidate cytidylyltransferase 2 (CDS2, O95674); CDP-diacylglycerol--glycerol-3-phosphate 3-phosphatidyltransferase, mitochondrial (PGS1, Q32NB8); Phosphatidylglycerophosphatase and protein-tyrosine phosphatase 1 (PTPMT1, Q8WUK0); Cardiolipin synthase (CRLS1, Q9UJA2); Glycerol-3-phosphate acyltransferase

## Genes in the diagram
GPAM

## Metabolites
(9Z,11Z)-Octadecadienoyl-CoA; CDP-DG(i-14:0/18:2(9Z,11Z)); Coenzyme A; Cytidine monophosphate; Cytidine triphosphate; Dihydroxyacetone phosphate; Glycerol 3-phosphate; Hydrogen Ion; Isotetradecanoyl-CoA; LysoPA(i-14:0/0:0); NAD; NADH; PG(16:0/16:0); Phosphate; Pyrophosphate; Water

## Reactions among these elements
1. Dihydroxyacetone phosphate + NADH => Glycerol 3-phosphate + NAD; catalysed by Glycerol-3-phosphate dehydrogenase [NAD(+)], cytoplasmic (GPD1)
2. Isotetradecanoyl-CoA + Glycerol 3-phosphate => Coenzyme A + LysoPA(i-14:0/0:0); catalysed by Glycerol-3-phosphate acyltransferase (GPAM)

## References
PMID 16678169, PMID 21173190, PMID 22409430, PMID 16460752